Cardiolipin Biosynthesis CL(18:1(9Z)/18:2(9Z,12Z)/18:3(9Z,12Z,15Z)/20:4(8Z,11Z,14Z,17Z)) (SMP0099441, PW100464)

Organism: Drosophila melanogaster
Category: Metabolic

Summary:
Cardiolipin (CL) is an important component of the inner mitochondrial membrane where it constitutes about 20% of the total lipid composition. It is essential for the optimal function of numerous enzymes that are involved in mitochondrial energy metabolism (Wikipedia). Cardiolipin biosynthesis occurs mainly in the mitochondria, but there also exists an alternative synthesis route for CDP-diacylglycerol that takes place in the endoplasmic reticulum. This second route may supplement this pathway. All membrane-localized enzymes are coloured dark green in the image. First, dihydroxyacetone phosphate (or glycerone phosphate) from glycolysis is used by the cytosolic enzyme glycerol-3-phosphate dehydrogenase [NAD(+)] to synthesize sn-glycerol 3-phosphate. Second, the mitochondrial outer membrane enzyme glycerol-3-phosphate acyltransferase esterifies an acyl-group to the sn-1 position of sn-glycerol 3-phosphate to form 1-acyl-sn-glycerol 3-phosphate (lysophosphatidic acid or LPA). Third, the enzyme 1-acyl-sn-glycerol-3-phosphate acyltransferase converts LPA into phosphatidic acid (PA or 1,2-diacyl-sn-glycerol 3-phosphate) by esterifying an acyl-group to the sn-2 position of the glycerol backbone. PA is then transferred to the inner mitochondrial membrane to continue cardiolipin synthesis. Fourth, magnesium-dependent phosphatidate cytidylyltransferase catalyzes the conversion of PA into CDP-diacylglycerol. Fifth, CDP-diacylglycerol--glycerol-3-phosphate 3-phosphatidyltransferase synthesizes phosphatidylglycerophosphate (PGP). Sixth, phosphatidylglycerophosphatase and protein-tyrosine phosphatase dephosphorylates PGP to form phosphatidylglycerol (PG). Last, cardiolipin synthase catalyzes the synthesis of cardiolipin by transferring a phosphatidyl group from a second CDP-diacylglycerol to PG. It requires a divalent metal cation cofactor.

Proteins:
Phosphatidate cytidylyltransferase (CdsA-RA, B6IDT4); BcDNA.GH07066 (mino, Q9Y137); 1-acyl-sn-glycerol-3-phosphate acyltransferase (Agpat1, Q9VYJ4); Glycerol-3-phosphate dehydrogenase [NAD(+)], cytoplasmic (Gpdh, Q9VML0); CDP-diacylglycerol--glycerol-3-phosphate 3-phosphatidyltransferase (PL D, Q9VE36); Phosphatidylglycerophosphatase and protein-tyrosine phosphatase 1 (PTPMT1, Q9VCI6); Probable cardiolipin synthase (CMP-forming) (CLS, Q9VBN4)

Metabolites:
CDP-DG(18:1(9Z)/18:2(9Z,12Z)); CDP-DG(18:3(9Z,12Z,15Z)/20:4(8Z,11Z,14Z,17Z)); CL(18:1(9Z)/18:2(9Z,12Z)/18:3(9Z,12Z,15Z)/20:4(8Z,11Z,14Z,17Z)); Coenzyme A; Cytidine monophosphate; Cytidine triphosphate; Dihydroxyacetone phosphate; Glycerol 3-phosphate; Hydrogen Ion; LPA(18:1(9Z)/0:0); Linoleoyl-CoA; NAD; NADH; Oleoyl-CoA; PA(18:1(9Z)/18:2(9Z,12Z)); PG(18:1(9Z)/18:2(9Z,12Z)); PGP(18:1(9Z)/18:2(9Z,12Z)); Phosphate; Pyrophosphate; Water

Reactions:
1. NADH + Dihydroxyacetone phosphate + Hydrogen Ion => NAD + Glycerol 3-phosphate; catalyst: Glycerol-3-phosphate dehydrogenase [NAD(+)], cytoplasmic (Gpdh)
2. Oleoyl-CoA + Glycerol 3-phosphate => Coenzyme A + LPA(18:1(9Z)/0:0); catalyst: BcDNA.GH07066 (mino)
3. Linoleoyl-CoA + LPA(18:1(9Z)/0:0) => Coenzyme A + PA(18:1(9Z)/18:2(9Z,12Z)); catalyst: 1-acyl-sn-glycerol-3-phosphate acyltransferase (Agpat1)
4. Transport: PA(18:1(9Z)/18:2(9Z,12Z)) [Mitochondrial Outer Membrane] => PA(18:1(9Z)/18:2(9Z,12Z)) [Mitochondrial Inner Membrane]
5. Cytidine triphosphate + PA(18:1(9Z)/18:2(9Z,12Z)) => CDP-DG(18:1(9Z)/18:2(9Z,12Z)) + Pyrophosphate; catalyst: Phosphatidate cytidylyltransferase (CdsA-RA); EC 2.7.7.41
6. CDP-DG(18:1(9Z)/18:2(9Z,12Z)) + Glycerol 3-phosphate => Cytidine monophosphate + PGP(18:1(9Z)/18:2(9Z,12Z)); catalyst: CDP-diacylglycerol--glycerol-3-phosphate 3-phosphatidyltransferase (PL D); EC 2.7.8.5
7. Water + PGP(18:1(9Z)/18:2(9Z,12Z)) => PG(18:1(9Z)/18:2(9Z,12Z)) + Phosphate; catalyst: Phosphatidylglycerophosphatase and protein-tyrosine phosphatase 1 (PTPMT1)
8. CDP-DG(18:3(9Z,12Z,15Z)/20:4(8Z,11Z,14Z,17Z)) + PG(18:1(9Z)/18:2(9Z,12Z)) => Cytidine monophosphate + CL(18:1(9Z)/18:2(9Z,12Z)/18:3(9Z,12Z,15Z)/20:4(8Z,11Z,14Z,17Z)); catalyst: Probable cardiolipin synthase (CMP-forming) (CLS)

Linked pathways:
Glycolysis via Dihydroxyacetone phosphate